Methane metabolism in an organism or community that the file does not name
Subsystem of Prevotella ruminicola (ewi-byte/CowmunityModel), a genome-scale metabolic model of an organism or community that the file does not name. It holds 3 reactions and 3 genes.
The model file names no subsystems; reactions are grouped by the subsystem or pathway that their identifiers have in BiGG, VMH, KEGG or MetaCyc, so a group may be only a fragment of its pathway.

1. D-Fructose-1,6-bisphosphate 1-phosphohydrolase (rxn00549_c0), EC 3.1.3.11
   H2O + D-fructose-1,6-bisphosphate -> Phosphate + D-fructose-6-phosphate  (cytosol_0)
   Genes: fig|81582.3.peg.1769

2. D arabino hex 3 ulose 6 phosphate isomerase (rxn03644_c0), EC 5.3.1.27
   D-arabino-6-Phospho-hex-3-ulose <-> D-fructose-6-phosphate  (cytosol_0)
   Genes: fig|81582.3.peg.2226

3. D fructose 1 6 bisphosphate D glyceraldehyde 3 phosphate lyase glycerone phosphate forming (rxn00786_c0), EC 4.1.2.13
   D-fructose-1,6-bisphosphate <-> Glycerone-phosphate + Glyceraldehyde3-phosphate  (cytosol_0)
   Genes: fig|81582.3.peg.1093

Genes: fig|81582.3.peg.1769, fig|81582.3.peg.1093, fig|81582.3.peg.2226